Naphthalene degradation in Lactiplantibacillus plantarum
Subsystem of Lactobacillus plantarum strain FlyG11.1.2 (Tjmoutinho/Lactobacillus), a genome-scale metabolic model of Lactiplantibacillus plantarum. It holds 7 reactions and 6 genes.
The model file names no subsystems; reactions are grouped by the subsystem or pathway that their identifiers have in BiGG, VMH, KEGG or MetaCyc, so a group may be only a fragment of its pathway.

- H2O + NAD + 3-Methylsalicylaldehyde <-> NADH + 2 H+ + 3-Methylsalicylate in the cytosol. rxn04723 (EC 1.2.1.-), encoded by 1590_._614_._peg_._1906.
- NAD + (2-Naphthyl)methanol <-> NADH + H+ + 2-Naphthaldehyde in the cytosol. (2-naphthyl)methanol:NAD+ oxidoreductase (EC 1.1.1.1), encoded by 1590_._614_._peg_._1442 or 1590_._614_._peg_._2290 or 1590_._614_._peg_._258 or 1590_._614_._peg_._3199 or 1590_._614_._peg_._487.
- H2O + NAD + 2-Naphthaldehyde <-> NADH + 2 H+ + 2-Naphthoic acid in the cytosol. rxn04737 (EC 1.2.1.-), encoded by 1590_._614_._peg_._1906.
- H2O + NAD + Salicylaldehyde <-> NADH + 2 H+ + SALC in the cytosol. salicylaldehyde:NAD+ oxidoreductase (EC 1.2.1.-, 1.2.1.65), encoded by 1590_._614_._peg_._1906.
- NAD + 1-Naphthalenemethanol <-> NADH + H+ + 1-Naphthaldehyde in the cytosol. 1-hydroxymethylnaphthalene:NAD+ oxidoreductase (EC 1.1.1.1), encoded by 1590_._614_._peg_._1442 or 1590_._614_._peg_._2290 or 1590_._614_._peg_._258 or 1590_._614_._peg_._3199 or 1590_._614_._peg_._487.
- H2O + NAD + 1-Naphthaldehyde <-> NADH + 2 H+ + 1-Naphthoic acid in the cytosol. rxn04727 (EC 1.2.1.-), encoded by 1590_._614_._peg_._1906.
- H2O + NAD + 4-Hydroxymethylsalicylaldehyde <-> NADH + 2 H+ + 4-Hydroxymethylsalicylate in the cytosol. rxn04744 (EC 1.2.1.-), encoded by 1590_._614_._peg_._1906.